AGORA2 Acinetobacter baumannii AC12: CoA synthesis
Organism: Acinetobacter baumannii AC12
11 reactions and 8 genes.

- apoprotein + Coenzyme A → acyl carrier protein + proton + adenosine 3,5-bismonophosphate(4-) in the cytosol. acyl-carrier protein synthase (EC 2.7.8.7), no gene assigned.
- 3-methyl-2-oxobutanoate + Water + 5,10-Methylenetetrahydrofolate → 2-Dehydropantoate + 5,6,7,8-Tetrahydrofolate in the cytosol. 3-methyl-2-oxobutanoate hydroxymethyltransferase (EC 2.1.2.11), encoded by 1198108.3.65.peg.
- 2-Dehydropantoate + proton + Nicotinamide adenine dinucleotide phosphate - reduced ⇌ Nicotinamide adenine dinucleotide phosphate + (R)-Pantoate in the cytosol. 2 dehydropantoate 2 reductase (EC 1.1.1.169), encoded by Acinetobacter_baumannii_AC12__.RAST.CDS.2206.
- beta-alanine + ATP + (R)-Pantoate → AMP + proton + (R)-Pantothenate + Diphosphate in the cytosol. pantothenate synthase (EC 6.3.2.1), encoded by 1198108.3.64.peg.
- ATP + (R)-Pantothenate → D-4-Phosphopantothenate + ADP + proton in the cytosol. Pantothenate Kinase (EC 2.7.1.33), encoded by 1198108.3.2963_9.peg.
- D-4-Phosphopantothenate + ATP + L-cysteine → N-((R)-4-Phosphopantothenoyl)-L-cysteine + AMP + proton + Diphosphate in the cytosol. Phosphopantothenate-Cysteine Ligase (EC 6.3.2.-, 6.3.2.5), encoded by Acinetobacter_baumannii_AC12__.RAST.CDS.1987.
- N-((R)-4-Phosphopantothenoyl)-L-cysteine + proton → Carbon dioxide + Pantetheine 4-phosphate in the cytosol. Phosphopantothenoylcysteine Decarboxylase (EC 4.1.1.36), encoded by 1198108.3.1113.peg.
- ATP + proton + Pantetheine 4-phosphate → Dephospho-CoA + Diphosphate in the cytosol. Phosphopantetheine Adenylyltransferase (Ec 2.7.7.3), encoded by 1198108.3.3331_15.peg.
- ATP + Dephospho-CoA → ADP + Coenzyme A + proton in the cytosol. Dephospho Coenzyme A Kinase (EC 2.7.1.24), encoded by 1198108.3.1691_12.peg.
- ATP + pantetheine ⇌ ADP + proton + Pantetheine 4-phosphate in the cytosol. ATP:Pantothenate 4-Phosphotransferase (EC 2.7.1.33), encoded by 1198108.3.2963_9.peg.
- D-4-Phosphopantothenate + CTP + L-cysteine → N-((R)-4-Phosphopantothenoyl)-L-cysteine + CMP + proton + Diphosphate in the cytosol. (R)-4-Phosphopantothenate:L-Cysteine Ligase Ec:6.3.2.5, encoded by 1198108.3.1113.peg.

Genes: 1198108.3.1691_12.peg, Acinetobacter_baumannii_AC12__.RAST.CDS.2206, 1198108.3.65.peg, 1198108.3.64.peg, 1198108.3.2963_9.peg, 1198108.3.1113.peg, Acinetobacter_baumannii_AC12__.RAST.CDS.1987, 1198108.3.3331_15.peg